Porphyrin and chlorophyll metabolism in Gardnerella vaginalis
Subsystem of 2702.475 (emmamglass/bacterialvaginosis_interactions), a genome-scale metabolic model of Gardnerella vaginalis. It holds 10 reactions and 11 genes.
The model file names no subsystems; reactions are grouped by the subsystem or pathway that their identifiers have in BiGG, VMH, KEGG or MetaCyc, so a group may be only a fragment of its pathway.
The model names genes by KEGG entries, such as pth:PTH_0951. These are probably homologs, not this organism's own genes.

1. S-Adenosyl-L-Methionine:Cobalt-Precorrin-5B (C1)-Methyltransferase, EC 2.1.1.195
   S-Adenosyl-L-methionine + Cobalt-precorrin 5B <-> S-Adenosyl-homocysteine + Cobalt-precorrin 6 + H+  (cytosol)
   Genes: pth:PTH_0951 or fpa:FPR_29210 or fpra:CG447_11805

2. S-adenosyl-L-methionine:precorrin-4 C11 methyltransferase, EC 2.1.1.133
   Precorrin 4 + S-Adenosyl-L-methionine <-> Precorrin 5 + S-Adenosyl-homocysteine + H+  (cytosol)
   Genes: metz:METMT2_0447

3. Precorrin-4 C11-Methyltransferase, EC 2.1.1.133
   Cobalt-precorrin 4 + S-Adenosyl-L-methionine <-> Cobalt-precorrin 5 + S-Adenosyl-homocysteine  (cytosol)
   Genes: metz:METMT2_0447

4. adenosylcobyric acid synthase (glutamine-hydrolysing), EC 6.3.5.10
   Adenosyl cobyrinate diamide + 4 H2O + 4 ATP + 4 L-Glutamine <-> Adenosylcobyric acid + 4 ADP + 4 Phosphate + 4 L-Glutamate + 4 H+  (cytosol)
   Genes: lgn:ABM34_00760

5. alpha-ribazole 5-phosphate phosphatase, EC 3.1.3.73
   alpha-Ribazole 5'-phosphate + H2O -> alpha-Ribazole + Phosphate  (cytosol)
   Genes: cjk:jk0669

6. Anaerobic Cobalt Chelatase, EC 4.99.1.3
   Co2+ + Sirohydrochlorin <-> Cobalt-precorrin 2 + 2 H+  (cytosol)
   Genes: kal:KALB_1452

7. Coproporphyrinogen-Iii:S-Adenosyl-L-Methionine Oxidoreductase(Decarboxylating), EC 1.3.98.3, 1.3.99.22
   CoproporphyrinogenIII + 2 S-Adenosyl-L-methionine <-> ProtoporphyrinogenIX + 2 5'-Deoxyadenosine + 2 CO2 + 2 L-Methionine  (cytosol)
   Genes: sth:STH483

8. Protoporphyrinogen Oxidase, EC 1.3.3.4
   3 O2 + ProtoporphyrinogenIX <-> 3 H2O2 + Protoporphyrin  (cytosol)

9. Magnesium-protoporphyrin IX chelatase, EC 6.6.1.1
   Mg + Protoporphyrin + H2O + ATP <-> Mg-protoporphyrin IX + ADP + Phosphate + 3 H+  (cytosol)
   Genes: mka:MK0192 or ssan:NX02_18490

10. (S)-4-Amino-5-oxopentanoate 4,5-aminomutase, EC 5.4.3.8
   L-Glutamate1-semialdehyde <-> 5-Aminolevulinate  (cytosol)
   Genes: ckp:ckrop_1905

Genes: pth:PTH_0951, fpa:FPR_29210, fpra:CG447_11805, mka:MK0192, ssan:NX02_18490, lgn:ABM34_00760, cjk:jk0669, metz:METMT2_0447, kal:KALB_1452, sth:STH483, ckp:ckrop_1905